Methionine Metabolism in Bacillus subtilis subsp. subtilis str. 168
Subsystem of ul2_transposed_filled_constrained (YahyaFarooqi/AntiGEM), a genome-scale metabolic model of Bacillus subtilis subsp. subtilis str. 168. It holds 7 reactions and 6 genes.
The model file names no subsystems; reactions are grouped by the subsystem or pathway that their identifiers have in BiGG, VMH, KEGG or MetaCyc, so a group may be only a fragment of its pathway.

- 5-Methylcytosine + S-Adenosyl-L-homocysteine + H+ → S-Adenosyl-L-methionine + Cytosine in the cytosol. Cytosine 5 methyltransferase (EC 2.1.1.37), encoded by mtbP. MetaNetX MNXR97062.
- L-Homoserine + Succinyl-CoA → Coenzyme A + O-Succinyl-L-homoserine in the cytosol. Homoserine O-succinyltransferase (EC 2.3.1.46), encoded by metAA. Rhea 22010, 22011; KEGG R01777; MetaNetX MNXR100741.
- Hydrogen sulfide + O-Succinyl-L-homoserine → L-Homocysteine + Succinate in the cytosol. O succinylhomoserine lyase  H2S (EC 2.5.1.48, 2.5.1.-), encoded by metI. Rhea 27826, 27827; KEGG R01288; MetaNetX MNXR104382.
- L-Homocysteine + L-Serine → L-Cystathionine + H2O in the cytosol. Cystathionine beta synthase (EC 4.2.1.22), encoded by mccA. Rhea 10113, 10115; KEGG R01290; MetaNetX MNXR97019.
- L-Cystathionine + H2O → 2-Oxobutanoate + L-Cysteine + Ammonium in the cytosol. Cystathionine g lyase (EC 4.4.1.1), encoded by mccB. Rhea 14008, 14006; KEGG R01001; MetaNetX MNXR97012.
- 5-Methyltetrahydrofolate + L-Homocysteine → H+ + L-Methionine + 5,6,7,8-Tetrahydrofolate in the cytosol. Methionine synthase (EC 2.1.1.13), encoded by metE. Rhea 11173, 11175; KEGG R00946; MetaNetX MNXR101481.
- H2O + O-Succinyl-L-homoserine → 2-Oxobutanoate + H+ + Ammonium + Succinate in the cytosol. O succinylhomoserine lyase  elimination   reversible (EC 4.2.99.9, 2.5.1.48), encoded by metI. KEGG R00999; MetaNetX MNXR104384.